A KEGG organism pathway
Organism: Aeromonas hydrophila AL06-06 (Prokaryotes > Bacteria > other Gammaproteobacteria > Aeromonas)
The steps and any description are KEGG's general ones. This genome's genes are matched to them by orthology.
Only part of this genome's gene assignments is listed here.

Reaction sequence 1:
1) L-Aspartate => 4-Phospho-L-aspartate. ATP + L-Aspartate <=> ADP + 4-Phospho-L-aspartate (R00480, EC 2.7.2.4). Catalysed by aspartate kinase: RY45_13345, RY45_19220; bifunctional aspartokinase / homoserine dehydrogenase 1: thrA (RY45_15580); bifunctional aspartokinase / homoserine dehydrogenase 2: RY45_03390.
2) 4-Phospho-L-aspartate => L-Aspartate 4-semialdehyde. L-Aspartate 4-semialdehyde + Orthophosphate + NADP+ <=> 4-Phospho-L-aspartate + NADPH + H+ (R02291, EC 1.2.1.11). Catalysed by aspartate-semialdehyde dehydrogenase: RY45_10425, RY45_14085.
3) L-Aspartate 4-semialdehyde => (2S,4S)-4-Hydroxy-2,3,4,5-tetrahydrodipicolinate. L-Aspartate 4-semialdehyde + Pyruvate <=> (2S,4S)-4-Hydroxy-2,3,4,5-tetrahydrodipicolinate + H2O (R10147, EC 4.3.3.7). Catalysed by 4-hydroxy-tetrahydrodipicolinate synthase: RY45_04975, RY45_19655.
4) (2S,4S)-4-Hydroxy-2,3,4,5-tetrahydrodipicolinate => 2,3,4,5-Tetrahydrodipicolinate. 2,3,4,5-Tetrahydrodipicolinate + NAD+ + H2O <=> (2S,4S)-4-Hydroxy-2,3,4,5-tetrahydrodipicolinate + NADH + H+ (R04198, EC 1.17.1.8). Catalysed by 4-hydroxy-tetrahydrodipicolinate reductase: RY45_14335. Alternatively: 2,3,4,5-Tetrahydrodipicolinate + NADP+ + H2O <=> (2S,4S)-4-Hydroxy-2,3,4,5-tetrahydrodipicolinate + NADPH + H+ (R04199, EC 1.17.1.8). Catalysed by 4-hydroxy-tetrahydrodipicolinate reductase: RY45_14335.
5) 2,3,4,5-Tetrahydrodipicolinate => N-Succinyl-2-L-amino-6-oxoheptanedioate. Succinyl-CoA + 2,3,4,5-Tetrahydrodipicolinate + H2O <=> CoA + N-Succinyl-2-L-amino-6-oxoheptanedioate (R04365, EC 2.3.1.117). Catalysed by 2,3,4,5-tetrahydropyridine-2,6-dicarboxylate N-succinyltransferase: dapD (RY45_06280).
6) N-Succinyl-2-L-amino-6-oxoheptanedioate <=> N-Succinyl-LL-2,6-diaminoheptanedioate. N-Succinyl-LL-2,6-diaminoheptanedioate + 2-Oxoglutarate <=> N-Succinyl-2-L-amino-6-oxoheptanedioate + L-Glutamate (R04475, EC 2.6.1.17). Catalysed by acetylornithine/N-succinyldiaminopimelate aminotransferase: RY45_16405.
7) N-Succinyl-LL-2,6-diaminoheptanedioate => LL-2,6-Diaminoheptanedioate. N-Succinyl-LL-2,6-diaminoheptanedioate + H2O <=> Succinate + LL-2,6-Diaminoheptanedioate (R02734, EC 3.5.1.18). Catalysed by succinyl-diaminopimelate desuccinylase: RY45_08055.
8) LL-2,6-Diaminoheptanedioate <=> meso-2,6-Diaminoheptanedioate (R02735, EC 5.1.1.7). Catalysed by diaminopimelate epimerase: dapF (RY45_02690).
9) meso-2,6-Diaminoheptanedioate => L-Lysine. meso-2,6-Diaminoheptanedioate <=> L-Lysine + CO2 (R00451, EC 4.1.1.20). Catalysed by diaminopimelate decarboxylase: RY45_02685.

Further reactions:
* meso-2,6-Diaminoheptanedioate => UDP-N-acetylmuramoyl-L-alanyl-gamma-D-glutamyl-meso-2,6-diaminopimelate. ATP + UDP-N-acetylmuramoyl-L-alanyl-D-glutamate + meso-2,6-Diaminoheptanedioate <=> ADP + Orthophosphate + UDP-N-acetylmuramoyl-L-alanyl-gamma-D-glutamyl-meso-2,6-diaminopimelate (R02788, EC 6.3.2.13). Catalysed by UDP-N-acetylmuramoyl-L-alanyl-D-glutamate--2,6-diaminopimelate ligase: murE (RY45_20135).
* UDP-N-acetylmuramoyl-L-alanyl-gamma-D-glutamyl-meso-2,6-diaminopimelate => UDP-N-acetylmuramoyl-L-alanyl-D-glutamyl-6-carboxy-L-lysyl-D-alanyl-D-alanine. ATP + UDP-N-acetylmuramoyl-L-alanyl-gamma-D-glutamyl-meso-2,6-diaminopimelate + D-Alanyl-D-alanine <=> ADP + Orthophosphate + UDP-N-acetylmuramoyl-L-alanyl-D-glutamyl-6-carboxy-L-lysyl-D-alanyl-D-alanine (R04617, EC 6.3.2.10). Catalysed by UDP-N-acetylmuramoyl-tripeptide--D-alanyl-D-alanine ligase: murF (RY45_20130).
* L-Homoserine <=> L-Aspartate 4-semialdehyde. L-Homoserine + NAD+ <=> L-Aspartate 4-semialdehyde + NADH + H+ (R01773, EC 1.1.1.3). Catalysed by bifunctional aspartokinase / homoserine dehydrogenase 1: thrA; bifunctional aspartokinase / homoserine dehydrogenase 2: RY45_03390.
* L-Homoserine <=> L-Aspartate 4-semialdehyde. L-Homoserine + NADP+ <=> L-Aspartate 4-semialdehyde + NADPH + H+ (R01775, EC 1.1.1.3). Catalysed by bifunctional aspartokinase / homoserine dehydrogenase 1: thrA; bifunctional aspartokinase / homoserine dehydrogenase 2: RY45_03390.

The pathway described above: Lysine biosynthesis - Aeromonas hydrophila AL06-06
KEGG pathway ahh00300
Class: Metabolism > Amino acid metabolism

Modules complete in this genome:
* Lysine biosynthesis, succinyl-DAP pathway, aspartate => lysine (M00016)
